One subsystem of Path2Models BMID000000142091, a genome-scale metabolic model of Natronobacterium gregoryi (strain ATCC 43098 / CCM 3738 / NCIMB 2189 / SP2): 8 reactions and 6 genes.
The model assigns no subsystems; reactions are grouped by the KEGG pathway of their KEGG reaction, so a group may be only a fragment of its pathway. Arrows are two-way because the pipeline did not curate directions.

- H(+) + CDP + flavin mononucleotide <-> riboflavin + CTP(3-) in the intracellular. CTP:riboflavin 5'-phosphotransferase (EC 2.7.1.161), encoded by NATGR_RS11015 [Natgr_2256]. KEGG R08574.
- H(+) + riboflavin + 5-amino-6-(D-ribitylamino)uracil <-> H(+) + 2 6,7-dimethyl-8-(1-D-ribityl)lumazine in the intracellular. 6,7-Dimethyl-8-(1-D-ribityl)lumazine:6,7-dimethyl-8-(1-D-ribityl)lumazine 2,3-butanediyltransferase (EC 2.5.1.9), encoded by NATGR_RS05605 [Natgr_1159]. KEGG R00066.
- H(+) + 6,7-dimethyl-8-(1-D-ribityl)lumazine + 2 H2O + phosphate <-> H(+) + 1-deoxy-L-glycero-tetrulose 4-phosphate + 5-amino-6-(D-ribitylamino)uracil in the intracellular. 5-amino-6-(D-ribitylamino)uracil butanedionetransferase (EC 2.5.1.78, 2.5.1.9), encoded by ribH [Natgr_0870]. KEGG R04457.
- H(+) + 1-deoxy-L-glycero-tetrulose 4-phosphate + formate <-> D-ribulose 5-phosphate(2-) in the intracellular. D-ribulose 5-phosphate formate-lyase (L-3,4-dihydroxybutan-2-one 4-phosphate-forming) (EC 4.1.99.12), encoded by ribB [Natgr_2257]. KEGG R07281.
- H(+) + flavin mononucleotide + ADP <-> riboflavin + ATP in the intracellular. ATP:riboflavin 5'-phosphotransferase (EC 2.7.1.26), encoded by NATGR_RS11015 [Natgr_2256]. KEGG R00549.
- H(+) + NADH(2-) + 2,5-diamino-4-hydroxy-6-(5-phosphonatoribosylamino)pyrimidine(3-) <-> 2,5-diamino-6-(1-D-ribitylamino)pyrimidin-4(3H)-one 5'-phosphate + NAD(+) in the intracellular. 2,5-diamino-6-(5-phospho-D-ribitylamino)pyrimidin-4(3H)-one:NAD+ 1'-oxidoreductase (EC 1.1.1.302), encoded by NATGR_RS13650 [Natgr_2807]. KEGG R09375.
- H(+) + NADPH + 2,5-diamino-4-hydroxy-6-(5-phosphonatoribosylamino)pyrimidine(3-) <-> 2,5-diamino-6-(1-D-ribitylamino)pyrimidin-4(3H)-one 5'-phosphate + NADP(+) in the intracellular. 2,5-diamino-6-(5-phospho-D-ribitylamino)pyrimidin-4(3H)-one:NADP+ 1'-oxidoreductase (EC 1.1.1.302), encoded by NATGR_RS13650 [Natgr_2807]. KEGG R09376.
- 3 H2O + GTP <-> 2 H(+) + 2-amino-5-formylamino-6-(1-D-ribosylamino)pyrimidin-4(3H)-one 5'-phosphate + 2 phosphate in the intracellular. GTP 8,9-hydrolase (phosphate-forming) (EC 3.5.4.29), encoded by NATGR_RS16570 [Natgr_3410]. KEGG R07306.

Subsystem: Riboflavin metabolism